One subsystem of AGORA2 Streptococcus agalactiae GB00174, a genome-scale metabolic model of Streptococcus agalactiae GB00174, version 2.01: 5 reactions and 5 genes.

reaction | equation | compartment | EC | gene rule | PMID
L-Glutamate 5-Semialdehyde Dehydratase (Spontaneous) | L-Glutamate 5-semialdehyde → 1-Pyrroline-5-carboxylate + Water + proton | cytosol | - | - | -
Glycine Amidinotransferase, Cytosolic | L-arginine + Glycine ⇌ guanidinoacetic acid + Ornithine | cytosol | 2.1.4.1 | SAG0313_RS111685 or SAG0313_RS115350 or fsa [WP_000873297.1] | -
ornithine carbamoyltransferase | Carbamoyl phosphate + Ornithine ⇌ L-citrulline + proton + hydrogenphosphate | cytosol | 2.1.3.3 | 1154904.3.1007_21.peg or 1154904.3.389_21.peg | -
Ornithine Decarboxylase | proton + Ornithine → Carbon dioxide + Putrescine | cytosol | 4.1.1.17 | - | -
Spermidine Synthase | S-Adenosylmethioninamine + Putrescine → 5-Methylthioadenosine + proton + Spermidine | cytosol | 2.5.1.16 | - | -

Genes: SAG0313_RS111685, SAG0313_RS115350, fsa, 1154904.3.1007_21.peg, 1154904.3.389_21.peg

Subsystem: Urea cycle